m9-EX_ttdca_e:3.19-myristic_acidContext_Model (extrevaro/e-merlin): Glycolysis / Gluconeogenesis
Organism: Pseudomonas putida KT2440
11 reactions and 15 genes.
The model file names no subsystems; reactions are grouped by the subsystem or pathway that their identifiers have in BiGG, VMH, KEGG or MetaCyc, so a group may be only a fragment of its pathway.

1. Enolase, EC 4.2.1.11
   D-Glycerate 2-phosphate ⇌ H2O + Phosphoenolpyruvate  (cytosol)
   Genes: PP_1612

2. Pyruvate kinase, EC 2.7.1.40
   ADP C10H12N5O10P2 + H+ + Phosphoenolpyruvate → ATP C10H12N5O13P3 + Pyruvate  (cytosol)
   Genes: PP_1362 or PP_4301

3. Phosphoenolpyruvate synthase, EC 2.7.9.2
   ATP C10H12N5O13P3 + H2O + Pyruvate → AMP C10H12N5O7P + 2 H+ + Phosphate + Phosphoenolpyruvate  (cytosol)
   Genes: PP_2082

4. Fructose-bisphosphate aldolase, EC 4.1.2.13
   D-Fructose 1,6-bisphosphate ⇌ Glyceraldehyde 3-phosphate + Dihydroxyacetone phosphate  (cytosol)
   Genes: PP_4960

5. Triose-phosphate isomerase, EC 5.3.1.1
   Dihydroxyacetone phosphate ⇌ Glyceraldehyde 3-phosphate  (cytosol)
   Genes: PP_4715

6. Glyceraldehyde-3-phosphate dehydrogenase, EC 1.2.1.12, 1.2.1.59
   Glyceraldehyde 3-phosphate + NAD+ + Phosphate ⇌ 3-Phospho-D-glyceroyl phosphate + H+ + NADH  (cytosol)
   Genes: PP_1009 or PP_2149

7. Phosphoglycerate kinase, EC 2.7.2.3
   3-Phospho-D-glycerate + ATP C10H12N5O13P3 ⇌ 3-Phospho-D-glyceroyl phosphate + ADP C10H12N5O10P2  (cytosol)
   Genes: PP_4963

8. Glyceraldehyde-3-phosphate dehydrogenase (NAD(P)+) (phosphorylating), EC 1.2.1.13, 1.2.1.59
   3-Phospho-D-glyceroyl phosphate + H+ + NADPH ⇌ Glyceraldehyde 3-phosphate + NADP+ + Phosphate  (cytosol)
   Genes: PP_0665 or PP_3443

9. Fructose-bisphosphatase, EC 3.1.3.11
   D-Fructose 1,6-bisphosphate + H2O → D-Fructose 6-phosphate + Phosphate  (cytosol)
   Genes: PP_5040

10. Glucose-6-phosphate isomerase, EC 5.3.1.9
   D-Glucose 6-phosphate ⇌ D-Fructose 6-phosphate  (cytosol)
   Genes: PP_1808 or PP_4701

11. Phosphoglycerate mutase, EC 5.4.2.1, 5.4.2.11, 5.4.2.12
   D-Glycerate 2-phosphate ⇌ 3-Phospho-D-glycerate  (cytosol)
   Genes: PP_5056